SRR9206022.asm1 (Gibbons-Lab/2021_microbiome_course_data): Redox Metabolism
Organism: an organism or community that the file does not name
7 reactions and 8 genes.
The model file names no subsystems; reactions are grouped by the subsystem or pathway that their identifiers have in BiGG, VMH, KEGG or MetaCyc, so a group may be only a fragment of its pathway.

1. Aldehyde dehydrogenase  formaldehyde  NAD, EC 1.2.1.46
   Formaldehyde + H2O + NAD+ => Formate + 2 H+ + NADH  (cytosol)
   Genes: k141_317_46 or k141_679_5

2. CYTBD2
   2 H+ [cytosol] + Menaquinol 8 [cytosol] + 0.5 O2 [cytosol] => H2O [cytosol] + 2 H+ [extracellular space] + Menaquinone 8 [cytosol]
   Genes: k141_943_86

3. MYCTR
   2 Mycothiol (reduced) + NADP+ <=> H+ + Mycothiol (oxidized - dimer) + NADPH  (cytosol)
   Genes: k141_930_156

4. MYCTR2
   Oxidized glutathione + 2 Mycothiol (reduced) => 2 Reduced glutathione + Mycothiol (oxidized - dimer)  (cytosol)
   Genes: k141_930_156

5. Nitronate Monooxygenase
   Ethanolamine + Reduced FMN + O2 => Acetaldehyde + FMN C17H19N4O9P + Nitrite + 6 H+  (cytosol)
   Genes: k141_919_129 or k141_930_169

6. CMCBTFL
   Carboxymycobactin T (R=8 carbon, final carbon is carboxyl group) [cytosol] + Iron (Fe3+) [extracellular space] => Iron(III) chelated carboxymycobactin T (R=8 carbon, final carbon is carboxyl group) [cytosol]
   Genes: k141_330_21 and k141_330_22

7. CMCBTFU
   Iron(III) chelated carboxymycobactin T (R=8 carbon, final carbon is carboxyl group) => Carboxymycobactin T (R=8 carbon, final carbon is carboxyl group) + Iron (Fe3+) + H+  (cytosol)
   Genes: k141_330_21 and k141_330_22